One subsystem of Gut microbiome atlas model msp_0527, a genome-scale metabolic model of [Clostridium] sp. CAG:307 (metagenomic species pangenome msp_0527): 18 reactions.
The model file names no subsystems; reactions are grouped by the subsystem or pathway that their identifiers have in BiGG, VMH, KEGG or MetaCyc, so a group may be only a fragment of its pathway.

1. serine O-acetyltransferase, EC 2.3.1.30
   Acetyl-CoA + L-Serine -> CoA + O-Acetyl-L-serine  (cytosol)

2. O3-Acetyl-L-serine acetate-lyase (adding hydrogen sulfide), EC 2.5.1.47, 2.5.1.65, 4.2.99.8
   H2S + O-Acetyl-L-serine -> Acetate + H+ + L-Cysteine  (cytosol)

3. L-Cysteine L-homocysteine-lyase (deaminating), EC 4.1.99.1, 4.4.1.1, 4.4.1.8
   H2O + L-Cysteine -> NH3 + Pyruvate + H2S  (cytosol)

4. L-Cystine Lysteine-lyase (deaminating), EC 4.4.1.1, 4.4.1.8
   H2O + L-Cystine <-> NH3 + Pyruvate + Thiocysteine  (cytosol)

5. L-Cysteine:oxygen oxidoreductase, EC 1.13.11.20
   O2 + L-Cysteine -> H+ + 3-Sulfinoalanine  (cytosol)

6. L-Cysteine:2-oxoglutarate aminotransferase, EC 2.6.1.3, 2.6.1.1
   2-Oxoglutarate + L-Cysteine <-> L-Glutamate + Mercaptopyruvate  (cytosol)

7. L-Cysteate:2-oxoglutarate aminotransferase, EC 2.6.1.1
   2-Oxoglutarate + L-Cysteate <-> L-Glutamate + 3-Sulfopyruvate  (cytosol)

8. 3-Sulfino-L-alanine:2-oxoglutarate aminotransferase, EC 2.6.1.1
   L-Glutamate + 3-Sulfinopyruvate -> 2-Oxoglutarate + 3-Sulfinoalanine  (cytosol)

9. 2-keto-4-methylthiobutyrate transamination, EC 2.6.1.5, 2.6.1.57
   L-Glutamate + 4-methylthio 2-oxobutyrate <-> 2-Oxoglutarate + L-Methionine  (cytosol)

10. ATP:L-methione S-adenosyltransferase, EC 2.5.1.6
   H2O + ATP + L-Methionine <-> Phosphate + PPi + S-Adenosyl-L-methionine  (cytosol)

11. S-Adenosyl-L-methionine:DNA (cytosine-5-)-methyltransferase, EC 2.1.1.37
   S-Adenosyl-L-methionine + DNA cytosine -> S-Adenosyl-homocysteine + H+ + DNA 5-methylcytosine  (cytosol)

12. S-Adenosyl-L-homocysteine homocysteinylribohydrolase, EC 3.2.2.9
   H2O + S-Adenosyl-homocysteine <-> Adenine + S-Ribosylhomocysteine  (cytosol)

13. Methylthioadenosine methylthioribohydrolase, EC 3.2.2.16, 3.2.2.9
   H2O + 5-Methylthioadenosine <-> Adenine + 5-Methylthio-D-ribose  (cytosol)

14. (R)-2-hydroxyacid:NAD+ oxidoreductase, EC 1.1.1.272
   NADH + H+ + 3-Sulfopyruvate -> NAD + (2R)-3-Sulfolactate  (cytosol)

15. L-Serine hydro-lyase (deaminating), EC 4.3.1.17
   L-Serine <-> H2O + Dehydroalanine  (cytosol)

16. 5-Methyltetrahydrofolate:L-homocysteine S-methyltransferase, EC 2.1.1.13, 2.1.1.14
   5-Methyltetrahydrofolate + Homocysteine -> L-Methionine + Tetrahydrofolate  (cytosol)

17. 5-Methyltetrahydropteroyltri-L-glutamate:L-homocysteine, EC 2.1.1.14
   5-Methyltetrahydropteroyltri-L-glutamate + Homocysteine -> L-Methionine + Tetrahydropteroyltri-L-glutamate  (cytosol)

18. L-cysteate bisulfite-lyase (deaminating), EC 4.4.1.25
   H2O + L-Cysteate -> NH3 + Pyruvate + Sulfite  (cytosol)

Subsystem: Cysteine and methionine metabolism